unknown_taxon_SEED_model (freiburgermsu/CommScores): Riboflavin metabolism
Organism: an organism or community that the file does not name
10 reactions and 12 genes.
The model file names no subsystems; reactions are grouped by the subsystem or pathway that their identifiers have in BiGG, VMH, KEGG or MetaCyc, so a group may be only a fragment of its pathway.

1. D ribulose 5 phosphate formate lyase L 3 4 dihydroxybutan 2 one 4 phosphate forming, EC 4.1.99.12
   D-Ribulose5-phosphate => Formate + H+ + 3-4-dihydroxy-2-butanone4-phosphate  (cytosol)
   Genes: PH_S13_assembly.RAST.CDS.1073 or PH_S13_assembly.RAST.CDS.4290 or PH_S13_assembly.RAST.CDS.5740

2. 5 amino 6 D ribitylaminouracil butanedionetransferase, EC 2.5.1.78
   4--1-D-Ribitylamino-5-aminouracil + 3-4-dihydroxy-2-butanone4-phosphate => 2 H2O + Phosphate + H+ + 6-7-Dimethyl-8--1-D-ribityllumazine  (cytosol)
   Genes: PH_S13_assembly.RAST.CDS.4291 or PH_S13_assembly.RAST.CDS.4291_mRNA

3. 6 7 Dimethyl 8 1 D ribityllumazine 6 7 dimethyl 8 1 D ribityllumazine 2 3 butanediyltransferase, EC 2.5.1.9
   H+ + 2 6-7-Dimethyl-8--1-D-ribityllumazine => Riboflavin + 4--1-D-Ribitylamino-5-aminouracil  (cytosol)
   Genes: PH_S13_assembly.RAST.CDS.4289 or PH_S13_assembly.RAST.CDS.4289_mRNA

4. ATP:riboflavin 5'-phosphotransferase, EC 2.7.1.26
   ATP + Riboflavin <=> ADP + FMN + H+  (cytosol)
   Genes: PH_S13_assembly.RAST.CDS.4453

5. ATP:FMN adenylyltransferase, EC 2.7.7.2
   ATP + FMN => PPi + FAD  (cytosol)
   Genes: PH_S13_assembly.RAST.CDS.4453

6. GTP 7 8 8 9 dihydrolase diphosphate forming, EC 3.5.4.25
   3 H2O + GTP => PPi + Formate + 3 H+ + 2,5-Diamino-6-(5'-phosphoribosylamino)-4-pyrimidineone  (cytosol)
   Genes: PH_S13_assembly.RAST.CDS.1073 or PH_S13_assembly.RAST.CDS.4290 or PH_S13_assembly.RAST.CDS.4296 or PH_S13_assembly.RAST.CDS.4296_mRNA or PH_S13_assembly.RAST.CDS.5740

7. 2 5 Diamino 6 hydroxy 4 5 phosphoribosylamino pyrimidine 2 aminohydrolase, EC 3.5.4.26
   H2O + H+ + 2,5-Diamino-6-(5'-phosphoribosylamino)-4-pyrimidineone => NH3 + 5-Amino-6--5-phosphoribosylaminouracil  (cytosol)
   Genes: PH_S13_assembly.RAST.CDS.4288

8. 5-amino-6-(5-phosphoribitylamino)uracil:NADP+ 1'-oxidoreductase, EC 1.1.1.193
   NADP + 5-Amino-6--5-phosphoribitylaminouracil <=> NADPH + H+ + 5-Amino-6--5-phosphoribosylaminouracil  (cytosol)
   Genes: PH_S13_assembly.RAST.CDS.4288

9. 2,5-diamino-6-ribitylamino-4(3H)-pyrimidinone 5'-phosphate deaminase, EC 3.5.4.-
   H2O + H+ + 2,5-diamino-6-ribitylamino-4(3H)-pyrimidinone 5'-phosphate => NH3 + 5-Amino-6--5-phosphoribitylaminouracil  (cytosol)
   Genes: PH_S13_assembly.RAST.CDS.4288

10. pyrimidine phosphatase, EC 3.1.3.-, 3.1.3.104
   H2O + 5-Amino-6--5-phosphoribitylaminouracil => Phosphate + 4--1-D-Ribitylamino-5-aminouracil  (cytosol)
   Genes: PH_S13_assembly.RAST.CDS.2945